ATP-driven transport in an organism or community that the file does not name
Subsystem of SRR9206389.asm1 (Gibbons-Lab/2021_microbiome_course_data), a genome-scale metabolic model of an organism or community that the file does not name. It holds 10 reactions and 6 genes.
The model file names no subsystems; reactions are grouped by the subsystem or pathway that their identifiers have in BiGG, VMH, KEGG or MetaCyc, so a group may be only a fragment of its pathway.

reaction | equation | compartment | EC | gene rule | PMID
L-arginine transport via ABC system | L-Arginine [extracellular space] + ATP [cytosol] + H2O [cytosol] => ADP [cytosol] + L-Arginine [cytosol] + H+ [cytosol] + Phosphate [cytosol] | several | 3.6.3.21 | k141_17_15 or k141_66_134 or k141_66_39 or k141_72_8 | -
L-asparagine transport via ABC system | L-Asparagine [extracellular space] + ATP [cytosol] + H2O [cytosol] => ADP [cytosol] + L-Asparagine [cytosol] + H+ [cytosol] + Phosphate [cytosol] | several | - | k141_17_15 or k141_66_134 or k141_72_8 | -
Glycine transport via ABC system | ATP [cytosol] + Glycine [extracellular space] + H2O [cytosol] => ADP [cytosol] + Glycine [cytosol] + H+ [cytosol] + Phosphate [cytosol] | several | - | k141_17_15 or k141_66_134 or k141_72_8 | -
L-lysine transport via ABC system | ATP [cytosol] + H2O [cytosol] + L-Lysine [extracellular space] => ADP [cytosol] + H+ [cytosol] + L-Lysine [cytosol] + Phosphate [cytosol] | several | 3.6.3.21 | k141_17_15 or k141_66_134 or k141_72_8 | -
NAabc | ATP [cytosol] + H2O [cytosol] + Sodium [extracellular space] => ADP [cytosol] + H+ [cytosol] + Sodium [cytosol] + Phosphate [cytosol] | several | - | k141_52_57 | -
PHEabc | ATP [cytosol] + H2O [cytosol] + L-Phenylalanine [extracellular space] => ADP [cytosol] + H+ [cytosol] + L-Phenylalanine [cytosol] + Phosphate [cytosol] | several | - | k141_17_15 or k141_66_134 or k141_72_8 | -
L-serine transport via ABC system | ATP [cytosol] + H2O [cytosol] + L-Serine [extracellular space] => ADP [cytosol] + H+ [cytosol] + Phosphate [cytosol] + L-Serine [cytosol] | several | - | k141_17_15 or k141_66_134 or k141_72_8 | -
L-threonine transport via ABC system | ATP [cytosol] + H2O [cytosol] + L-Threonine [extracellular space] => ADP [cytosol] + H+ [cytosol] + Phosphate [cytosol] + L-Threonine [cytosol] | several | - | k141_17_15 or k141_66_134 or k141_72_10 or k141_72_8 | -
TRPabc | ATP [cytosol] + H2O [cytosol] + L-Tryptophan [extracellular space] => ADP [cytosol] + H+ [cytosol] + Phosphate [cytosol] + L-Tryptophan [cytosol] | several | - | k141_17_15 or k141_66_134 or k141_72_8 | -
TYRabc | ATP [cytosol] + H2O [cytosol] + L-Tyrosine [extracellular space] => ADP [cytosol] + H+ [cytosol] + Phosphate [cytosol] + L-Tyrosine [cytosol] | several | - | k141_17_15 or k141_66_134 or k141_72_8 | -

Genes: k141_17_15, k141_66_134, k141_66_39, k141_72_8, k141_52_57, k141_72_10